One subsystem of 1208 (emmaatlls/git_repository_emma), a genome-scale metabolic model of an organism or community that the file does not name: 5 reactions and 6 genes.
The model file names no subsystems; reactions are grouped by the subsystem or pathway that their identifiers have in BiGG, VMH, KEGG or MetaCyc, so a group may be only a fragment of its pathway.

- 4 Hydroxy 2 oxoglutarate <=> Glyoxylate + Pyruvate in the cytosol. 2-dehydro-3-deoxy-phosphogluconate aldolase (EC 4.1.3.16, 4.1.3.42), no gene assigned. Rhea 18169, 18170; KEGG R00470; MetaNetX MNXR97219.
- Glyoxylate + H2O + NAD+ => 2 H+ + NADH + Oxalate in the cytosol. Glyoxylate oxidase, encoded by GJPKOK_00016. MetaNetX MNXR100304.
- Glycolate + O2 => Glyoxylate + Hydrogen peroxide in the cytosol. Glycolate oxidase (EC 1.1.3.15), encoded by GJPKOK_00984 or GJPKOK_03214. Rhea 25311, 25312; KEGG R00475; MetaNetX MNXR100338.
- (R)-3-Hydroxybutyryl-CoA <=> Crotonoyl-CoA + H2O in the cytosol. (3R)-3-Hydroxybutanoyl-CoA hydro-lyase (EC 4.2.1.55), encoded by GJPKOK_00628 or GJPKOK_00912. MetaNetX MNXR94890.
- 2-Hydroxy-3-oxopropanoate + H+ + NADPH => (R)-Glycerate + NADP+ in the cytosol. Tartronate semialdehyde reductase (NADP), encoded by GJPKOK_03795.

Subsystem: Glyoxylate and dicarboxylate metabolism